Nicotinate and nicotinamide metabolism in Parvularcula bermudensis (strain ATCC BAA-594 / HTCC2503 / KCTC 12087)
Subsystem of Path2Models BMID000000141572, a genome-scale metabolic model of Parvularcula bermudensis (strain ATCC BAA-594 / HTCC2503 / KCTC 12087). It holds 22 reactions and 20 genes.
The model assigns no subsystems; reactions are grouped by the KEGG pathway of their KEGG reaction, so a group may be only a fragment of its pathway. Arrows are two-way because the pipeline did not curate directions.

1. L-aspartate:oxygen oxidoreductase (MNXR55085_i), EC 1.4.3.16
   H(+) + hydrogen peroxide + Iminoaspartate ⇌ dioxygen + L-aspartate(1-)  (intracellular)
   Genes: PB2503_02567 or MetaCyc_GI0G_421_MONOMER

2. L-aspartate:NADP+ oxidoreductase (deaminating) (MNXR60407_i), EC 1.4.1.21
   H(+) + H(+) + Iminoaspartate + NADPH ⇌ L-aspartate(1-) + NADP(+)  (intracellular)
   Genes: PB2503_02567

3. L-aspartate:NAD+ oxidoreductase (deaminating) (MNXR55081_i), EC 1.4.1.21
   H(+) + H(+) + NADH(2-) + Iminoaspartate ⇌ L-aspartate(1-) + NAD(+)  (intracellular)
   Genes: PB2503_02567

4. deamido-NAD+:ammonia ligase (AMP-forming) (MNXR3769_i), EC 6.3.1.5, 6.3.5.1
   H(+) + diphosphate(3-) + AMP + NAD(+) ⇌ NH4(+) + ATP + deamido-NAD(2-)  (intracellular)
   Genes: PB2503_01342 or MetaCyc_GI0G_173_MONOMER

5. Deamino-NAD+ nucleotidohydrolase (MNXR1659_i), EC 3.6.1.22, 3.6.1.9
   H2O + deamido-NAD(2-) ⇌ 2 H(+) + AMP + nicotinate beta-D-ribonucleotide  (intracellular)
   Genes: PB2503_03922

6. Nicotinate-nucleotide:pyrophosphate phosphoribosyltransferase (carboxylating) (MNXR55770_i), EC 2.4.2.19
   2 H(+) + 5-phosphoribosyl diphosphate + quinolinate(2-) ⇌ diphosphate(3-) + CO(2) + nicotinate beta-D-ribonucleotide  (intracellular)
   Genes: PB2503_02572 or MetaCyc_GI0G_422_MONOMER

7. Nicotinate D-ribonucleotide phosphohydrolase (MNXR3870_i), EC 3.1.3.5
   nicotinate beta-D-ribonucleotide + H2O ⇌ beta-D-ribosylnicotinate + phosphate  (intracellular)
   Genes: PB2503_01082

8. ATP:nicotinamide-nucleotide adenylyltransferase (MNXR3836_i), EC 2.7.7.1, 2.7.7.18
   H(+) + nicotinate beta-D-ribonucleotide + ATP ⇌ diphosphate(3-) + deamido-NAD(2-)  (intracellular)
   Genes: PB2503_05142 or MetaCyc_GI0G_939_MONOMER

9. Deamido-NAD+:L-glutamine amido-ligase (AMP-forming) (MNXR33034_i), EC 6.3.1.5, 6.3.5.1
   H2O + ATP + deamido-NAD(2-) + L-glutamine zwitterion ⇌ H(+) + diphosphate(3-) + AMP + NAD(+) + L-glutamate  (intracellular)
   Genes: PB2503_01342 or MetaCyc_GI0G_173_MONOMER

10. NAD+ phosphohydrolase (MNXR3745_i), EC 3.6.1.22, 3.6.1.9, 6.5.1.2
   H2O + NAD(+) ⇌ 2 H(+) + AMP + beta-nicotinamide D-ribonucleotide  (intracellular)
   Genes: PB2503_03922

11. ATP:nicotinamide-nucleotide adenylyltransferase (MNXR3827_i), EC 2.7.7.1, 2.7.7.18
   H(+) + ATP + beta-nicotinamide D-ribonucleotide ⇌ diphosphate(3-) + NAD(+)  (intracellular)
   Genes: PB2503_05142

12. ATP:NAD+ 2'-phosphotransferase (MNXR3759_i), EC 2.7.1.23
   H(+) + NADP(+) + ADP ⇌ ATP + NAD(+)  (intracellular)
   Genes: PB2503_00927 or PB2503_10814 or PB2503_10819 or PB2503_10834

13. NADPH:NAD+ oxidoreductase (MNXR3771_i), EC 1.6.1.1, 1.6.1.2
   NADPH + NAD(+) ⇌ NADH(2-) + NADP(+)  (intracellular)
   Genes: PB2503_10814 or PB2503_10819 or PB2503_10834 or PB2503_00927 or MetaCyc_GI0G_2068_MONOMER or MetaCyc_GI0G_2069_MONOMER or MetaCyc_GI0G_2072_MONOMER

14. 6-hydroxy-3-succinoylpyridine hydrolase (MNXR61159_i), EC 1.14.13.163, 3.7.1.-
   2 H(+) + 2 NADH(2-) + dioxygen + 4-(6-hydroxypyridin-3-yl)-4-oxobutanoate ⇌ 4-oxobutanoate + H2O + 2 NAD(+) + pyridine-2,5-diol  (intracellular)

15. 2,5-dihydroxypyridine:oxygen 5,6-oxidoreductase (MNXR4551_i), EC 1.13.11.9
   H(+) + N-formylmaleamate ⇌ dioxygen + pyridine-2,5-diol  (intracellular)

16. NADP+ 2'-phosphohydrolase (MNXR3767_i), EC 3.1.3.-
   H2O + NADP(+) ⇌ NAD(+) + phosphate  (intracellular)

17. Nicotinamide ribonucleotide phosphohydrolase (MNXR15016_i), EC 3.1.3.5
   H2O + beta-nicotinamide D-ribonucleotide ⇌ beta-nicotinamide D-riboside + phosphate  (intracellular)
   Genes: PB2503_01082

18. Nicotinamide amidohydrolase (MNXR3835_i), EC 3.5.1.19
   H2O + nicotinamide ⇌ NH4(+) + nicotinate  (intracellular)
   Genes: MetaCyc_GI0G_2206_MONOMER

19. maleamate amidohydrolase (MNXR3386_i), EC 3.5.1.107
   H2O + maleamate ⇌ maleate(2-) + NH4(+)  (intracellular)

20. Maleate cis-trans-isomerase (MNXR3385_i), EC 5.2.1.1
   fumarate(2-) ⇌ maleate(2-)  (intracellular)

21. glycerone phosphate:iminosuccinate alkyltransferase (cyclizing) (MNXR55871_i), EC 2.5.1.72
   Iminoaspartate + glycerone phosphate ⇌ 2 H2O + quinolinate(2-) + phosphate  (intracellular)
   Genes: PB2503_02562 or MetaCyc_GI0G_420_MONOMER

22. N-formylmaleamic acid amidohydrolase (MNXR3811_i), EC 3.5.1.106
   H2O + N-formylmaleamate ⇌ H(+) + formate + maleamate  (intracellular)

Genes: PB2503_03922, PB2503_02567, MetaCyc_GI0G_421_MONOMER, PB2503_02562, MetaCyc_GI0G_420_MONOMER, PB2503_02572, MetaCyc_GI0G_422_MONOMER, PB2503_01082, PB2503_05142, MetaCyc_GI0G_939_MONOMER, PB2503_01342, MetaCyc_GI0G_173_MONOMER, PB2503_00927, PB2503_10814, PB2503_10819, PB2503_10834, MetaCyc_GI0G_2068_MONOMER, MetaCyc_GI0G_2069_MONOMER, MetaCyc_GI0G_2072_MONOMER, MetaCyc_GI0G_2206_MONOMER